Estrogen metabolism in Homo sapiens
Subsystem of blankName (saracardoso/Metabolic_Models), a genome-scale metabolic model of Homo sapiens. It holds 62 reactions and 71 genes.

- 2 H+ + O2 + testosterone => 19-hydroxytestosterone + H2O in the cytosol. MAR02029 (EC 1.14.14.1), encoded by CYP3A43 or CYP2D6 or CYP3A5 or CYP2C18 or CYP2E1 or CYP2J2 or CYP19A1 or CYP1B1 or CYP2C9 or CYP2C8 or CYP1A1 or CYP1A2 or CYP4B1 or CYP2U1 or CYP3A4 or CYP3A7 or CYP2C19 or CYP2S1 or CYP4F11 or CYP4Z1 or CYP4F12 or CYP4X1 or CYP4F8 or CYP2B6 or CYP2F1 or CYP2A13 or CYP2A7 or CYP2A6 or CYP3A7-CYP3A51P. Closed in the default model.
- 19-hydroxytestosterone + 2 H+ + O2 => 19-oxo-testosterone + 2 H2O in the cytosol. MAR02030 (EC 1.14.14.1), encoded by CYP3A43 or CYP2D6 or CYP3A5 or CYP2C18 or CYP2E1 or CYP2J2 or CYP19A1 or CYP1B1 or CYP2C9 or CYP2C8 or CYP1A1 or CYP1A2 or CYP4B1 or CYP2U1 or CYP3A4 or CYP3A7 or CYP2C19 or CYP2S1 or CYP4F11 or CYP4Z1 or CYP4F12 or CYP4X1 or CYP4F8 or CYP2B6 or CYP2F1 or CYP2A13 or CYP2A7 or CYP2A6 or CYP3A7-CYP3A51P. Closed in the default model.
- 19-oxo-testosterone + NADPH + O2 => estradiol-17beta + formate + H2O + NADP+ in the cytosol. MAR02031 (EC 1.14.14.1), encoded by CYP3A43 or CYP2D6 or CYP3A5 or CYP2C18 or CYP2E1 or CYP2J2 or CYP19A1 or CYP1B1 or CYP2C9 or CYP2C8 or CYP1A1 or CYP1A2 or CYP4B1 or CYP2U1 or CYP3A4 or CYP3A7 or CYP2C19 or CYP2S1 or CYP4F11 or CYP4Z1 or CYP4F12 or CYP4X1 or CYP4F8 or CYP2B6 or CYP2F1 or CYP2A13 or CYP2A7 or CYP2A6 or CYP3A7-CYP3A51P. Closed in the default model.
- estradiol-17beta + H+ + NADPH + O2 => 2-hydroxyestradiol-17beta + H2O + NADP+ in the cytosol. MAR02042 (EC 1.14.14.1), encoded by CYP3A43 or CYP2D6 or CYP3A5 or CYP2C18 or CYP2E1 or CYP2J2 or CYP19A1 or CYP1B1 or CYP2C9 or CYP2C8 or CYP1A1 or CYP1A2 or CYP4B1 or CYP2U1 or CYP3A4 or CYP3A7 or CYP2C19 or CYP2S1 or CYP4F11 or CYP4Z1 or CYP4F12 or CYP4X1 or CYP4F8 or CYP2B6 or CYP2F1 or CYP2A13 or CYP2A7 or CYP2A6. PMID 9380738.
- 2-hydroxy-3-methoxy-17beta-estradiol + H+ + SAH <=> 2-hydroxyestradiol-17beta + SAM in the cytosol. MAR02044 (EC 2.1.1.6), encoded by COMT or LRRC51 or TOMT. PMID 9380738, 11559542, 9380738, 11559542, 11559542, 9380738, 9380738, 11559542.
- 2-hydroxyestradiol-17beta + SAM <=> 2-methoxyestradiol-17beta + H+ + SAH in the cytosol. MAR02045 (EC 2.1.1.6), encoded by COMT or LRRC51 or TOMT. PMID 11559542.
- 17beta-estradiol-2,3-semiquinone + 2 H2O <=> 2-hydroxyestradiol-17beta + H+ + H2O2 in the cytosol. MAR02099 (EC 1.11.1.7, 1.11.1.8, 1.11.2.2), encoded by MPO or TPO or PRDX6 or EPX or LPO.
- estradiol-17beta + H+ + NADPH + O2 => 4-hydroxy-17beta-estradiol + H2O + NADP+ in the cytosol. MAR02046 (EC 1.14.13.67), encoded by CYP3A4. PMID 1449532, 9380738, 9380738, 1449532, 1449532, 9380738, 9380738, 1449532. Closed in the default model.
- 4-hydroxy-17beta-estradiol + SAM <=> 4-methoxy-17beta-estradiol + H+ + SAH in the cytosol. MAR02048 (EC 2.1.1.6), encoded by COMT or LRRC51 or TOMT. PMID 9380738, 11559542, 11559542, 11559542, 11559542, 9380738, 9380738, 9380738.
- 17beta-estradiol-3,4-semiquinone + 2 H2O <=> 4-hydroxy-17beta-estradiol + H2O2 in the cytosol. MAR02088 (EC 1.11.1.7, 1.11.1.8, 1.11.2.2), encoded by MPO or TPO or PRDX6 or EPX or LPO.
- 4-androstene-3,17-dione + 2 H+ + O2 => 19-hydroxyandrostenedione + H2O in the cytosol. MAR02032 (EC 1.14.14.1), encoded by CYP3A43 or CYP2D6 or CYP3A5 or CYP2C18 or CYP2E1 or CYP2J2 or CYP19A1 or CYP1B1 or CYP2C9 or CYP2C8 or CYP1A1 or CYP1A2 or CYP4B1 or CYP2U1 or CYP3A4 or CYP3A7 or CYP2C19 or CYP2S1 or CYP4F11 or CYP4Z1 or CYP4F12 or CYP4X1 or CYP4F8 or CYP2B6 or CYP2F1 or CYP2A13 or CYP2A7 or CYP2A6 or CYP3A7-CYP3A51P. Closed in the default model.
- 19-hydroxyandrostenedione + 2 H+ + O2 => 19-oxoandrostenedione + 2 H2O in the cytosol. MAR02033 (EC 1.14.14.1), encoded by CYP3A43 or CYP2D6 or CYP3A5 or CYP2C18 or CYP2E1 or CYP2J2 or CYP19A1 or CYP1B1 or CYP2C9 or CYP2C8 or CYP1A1 or CYP1A2 or CYP4B1 or CYP2U1 or CYP3A4 or CYP3A7 or CYP2C19 or CYP2S1 or CYP4F11 or CYP4Z1 or CYP4F12 or CYP4X1 or CYP4F8 or CYP2B6 or CYP2F1 or CYP2A13 or CYP2A7 or CYP2A6 or CYP3A7-CYP3A51P. Closed in the default model.
- 19-oxoandrostenedione + NADPH + O2 => estrone + formate + H2O + NADP+ in the cytosol. MAR02034 (EC 1.14.14.1), encoded by CYP3A43 or CYP2D6 or CYP3A5 or CYP2C18 or CYP2E1 or CYP2J2 or CYP19A1 or CYP1B1 or CYP2C9 or CYP2C8 or CYP1A1 or CYP1A2 or CYP4B1 or CYP2U1 or CYP3A4 or CYP3A7 or CYP2C19 or CYP2S1 or CYP4F11 or CYP4Z1 or CYP4F12 or CYP4X1 or CYP4F8 or CYP2B6 or CYP2F1 or CYP2A13 or CYP2A7 or CYP2A6 or CYP3A7-CYP3A51P. Closed in the default model.
- estrone + H+ + NADPH => estradiol-17beta + NADP+ in the cytosol. MAR02036 (EC 1.1.1.62), encoded by HSD17B6 or HSD17B2 or HSD17B1 or HSD17B7 or HSD17B12 or HSD17B11 or HSD17B8. PMID 19027824. Closed in the default model.
- estrone + PAPS => estrone 3-sulfate + H+ + PAP in the cytosol. MAR02037 (EC 2.8.2.4), encoded by SULT1E1 or SULT1A1 or SULT1A3. Closed in the default model.
- estrone 3-sulfate + H2O => estrone + H+ + sulfate in the cytosol. MAR02038 (EC 3.1.6.1, 3.1.6.2), encoded by ARSD or STS or ARSL.
- estrone + H+ + NADPH + O2 => 4-hydroxyestrone + H2O + NADP+ in the cytosol. MAR02049 (EC 1.14.13.67), encoded by CYP3A4. PMID 9380738, 1449532, 9380738, 9380738, 9380738, 1449532, 1449532, 1449532.
- 4-hydroxyestrone + SAM <=> 4-methoxyestrone + H+ + SAH in the cytosol. MAR02052 (EC 2.1.1.6), encoded by COMT or LRRC51 or TOMT. PMID 9380738, 11559542, 11559542, 11559542, 9380738, 11559542, 9380738, 9380738.
- 4-hydroxyestrone + H+ + H2O2 <=> estrone-3,4-semiquinone + 2 H2O in the cytosol. MAR02076 (EC 1.11.1.7, 1.11.1.8, 1.11.2.2), encoded by MPO or TPO or PRDX6 or EPX or LPO.
- estrone-3,4-semiquinone + O2 => estrone-3,4-quinone + H+ + O2- in the cytosol. MAR02079, no gene assigned. PMID 9380738, 9380738, 9380738.
- 4-hydroxyestrone-2-S-glutathione <=> estrone-3,4-quinone + GSH in the cytosol. MAR02083 (EC 2.5.1.18), encoded by MGST1 or GSTO2 or GSTP1 or MGST2 or GSTT2 or GSTZ1 or GSTT2B or GSTM1 or GSTM5 or GSTM3 or MGST3 or GSTO1 or HPGDS or GSTM4 or GSTA4 or GSTA3 or GSTA5 or GSTK1 or GSTM2 or GSTA1 or GSTA2. PMID 9380738, 12119004, 12119004, 12119004, 9380738, 12119004, 9380738, 9380738.
- 2-hydroxyestrone-1-S-glutathione <=> estrone-2,3-quinone + GSH in the cytosol. MAR02068 (EC 2.5.1.18), encoded by MGST1 or GSTO2 or GSTP1 or MGST2 or GSTT2 or GSTZ1 or GSTT2B or GSTM1 or GSTM5 or GSTM3 or MGST3 or GSTO1 or HPGDS or GSTM4 or GSTA4 or GSTA3 or GSTA5 or GSTK1 or GSTM2 or GSTA1 or GSTA2. PMID 9380738, 12119004, 12119004, 12119004, 12119004, 9380738, 9380738, 9380738.
- 2-hydroxyestrone-4-S-glutathione <=> estrone-2,3-quinone + GSH in the cytosol. MAR02072 (EC 2.5.1.18), encoded by MGST1 or GSTO2 or GSTP1 or MGST2 or GSTT2 or GSTZ1 or GSTT2B or GSTM1 or GSTM5 or GSTM3 or MGST3 or GSTO1 or HPGDS or GSTM4 or GSTA4 or GSTA3 or GSTA5 or GSTK1 or GSTM2 or GSTA1 or GSTA2. PMID 9380738.
- 17beta-estradiol-3,4-quinone + GSH <=> 4-hydroxy-17beta-estradiol-2-S-glutathione in the cytosol. MAR02095 (EC 2.5.1.18), encoded by MGST1 or GSTO2 or GSTP1 or MGST2 or GSTT2 or GSTZ1 or GSTT2B or GSTM1 or GSTM5 or GSTM3 or MGST3 or GSTO1 or HPGDS or GSTM4 or GSTA4 or GSTA3 or GSTA5 or GSTK1 or GSTM2 or GSTA1 or GSTA2. PMID 12119004, 9380738, 9380738, 12119004, 9380738, 12119004, 9380738, 12119004.
- 17beta-estradiol-2,3-quinone + GSH <=> 2-hydroxy-17beta-estradiol-4-S-glutathione in the cytosol. MAR02106 (EC 2.5.1.18), encoded by MGST1 or GSTO2 or GSTP1 or MGST2 or GSTT2 or GSTZ1 or GSTT2B or GSTM1 or GSTM5 or GSTM3 or MGST3 or GSTO1 or HPGDS or GSTM4 or GSTA4 or GSTA3 or GSTA5 or GSTK1 or GSTM2 or GSTA1 or GSTA2. PMID 9705753.
- 17beta-estradiol-2,3-quinone + GSH <=> 2-hydroxy-17beta-estradiol-1-S-glutathione in the cytosol. MAR02110 (EC 2.5.1.18), encoded by MGST1 or GSTO2 or GSTP1 or MGST2 or GSTT2 or GSTZ1 or GSTT2B or GSTM1 or GSTM5 or GSTM3 or MGST3 or GSTO1 or HPGDS or GSTM4 or GSTA4 or GSTA3 or GSTA5 or GSTK1 or GSTM2 or GSTA1 or GSTA2. PMID 9380738.
- estrone + H+ + NADPH + O2 => 16alpha-hydroxyestrone + H2O + NADP+ in the cytosol. MAR02053 (EC 1.14.14.1), encoded by CYP3A43 or CYP2D6 or CYP3A5 or CYP2C18 or CYP2E1 or CYP2J2 or CYP19A1 or CYP1B1 or CYP2C9 or CYP2C8 or CYP1A1 or CYP1A2 or CYP4B1 or CYP2U1 or CYP3A4 or CYP3A7 or CYP2C19 or CYP2S1 or CYP4F11 or CYP4Z1 or CYP4F12 or CYP4X1 or CYP4F8 or CYP2B6 or CYP2F1 or CYP2A13 or CYP2A7 or CYP2A6. PMID 12038704, 10337002. Closed in the default model.
- estrone + H+ + NADPH + O2 => 2-hydroxyestrone + H2O + NADP+ in the cytosol. MAR02055 (EC 1.14.13.67), encoded by CYP3A4. PMID 9380738, 1449532, 9380738, 1449532, 9380738, 1449532, 9380738, 1449532.
- 2-hydroxyestrone + SAM <=> 2-methoxyestrone + H+ + SAH in the cytosol. MAR02058 (EC 2.1.1.6), encoded by COMT or LRRC51 or TOMT. PMID 11559542, 9380738, 11559542, 9380738, 9380738, 11559542, 11559542, 9380738.
- 2-hydroxy-3-methoxyestrone + H+ + SAH <=> 2-hydroxyestrone + SAM in the cytosol. MAR02060 (EC 2.1.1.6), encoded by COMT or LRRC51 or TOMT. PMID 9380738, 9380738, 11559542, 11559542, 9380738, 9380738, 11559542, 11559542.
- 2-hydroxyestrone + H+ + H2O2 <=> estrone-2,3-semiquinone + 2 H2O in the cytosol. MAR02061 (EC 1.11.1.7, 1.11.1.8, 1.11.2.2), encoded by MPO or TPO or PRDX6 or EPX or LPO.
- estrone-2,3-semiquinone + O2 => estrone-2,3-quinone + H+ + O2- in the cytosol. MAR02064, no gene assigned. PMID 9380738, 9380738, 9380738.
- estradiol-17beta + H+ + NADPH + O2 => 2-hydroxyestradiol-17beta + H2O + NADP+ in the endoplasmic reticulum. MAR02043 (EC 1.14.14.1), encoded by CYP3A43 or CYP2D6 or CYP3A5 or CYP2C18 or CYP2E1 or CYP2J2 or CYP19A1 or CYP1B1 or CYP2C9 or CYP2C8 or CYP1A1 or CYP1A2 or CYP4B1 or CYP2U1 or CYP3A4 or CYP3A7 or CYP2C19 or CYP2S1 or CYP4F11 or CYP4Z1 or CYP4F12 or CYP4X1 or CYP4F8 or CYP2B6 or CYP2F1 or CYP2A13 or CYP2A7 or CYP2A6. PMID 9380738.
- estradiol-17beta + H+ + NADPH + O2 => 4-hydroxy-17beta-estradiol + H2O + NADP+ in the endoplasmic reticulum. MAR02047 (EC 1.14.13.67), encoded by CYP3A4. PMID 1449532, 9380738, 9380738, 1449532, 1449532, 9380738, 9380738, 1449532. Closed in the default model.
- estrone + H+ + NADPH + O2 => 4-hydroxyestrone + H2O + NADP+ in the endoplasmic reticulum. MAR02051 (EC 1.14.13.67), encoded by CYP3A4. PMID 9380738, 1449532, 9380738, 9380738, 9380738, 1449532, 1449532, 1449532.
- 4-hydroxyestrone + H+ + H2O2 <=> estrone-3,4-semiquinone + 2 H2O in the endoplasmic reticulum. MAR02078 (EC 1.11.1.7, 1.11.1.8, 1.11.2.2), encoded by MPO or TPO or PRDX6 or EPX or LPO.
- estrone + H+ + NADPH + O2 => 16alpha-hydroxyestrone + H2O + NADP+ in the endoplasmic reticulum. MAR02054 (EC 1.14.14.1), encoded by CYP3A43 or CYP2D6 or CYP3A5 or CYP2C18 or CYP2E1 or CYP2J2 or CYP19A1 or CYP1B1 or CYP2C9 or CYP2C8 or CYP1A1 or CYP1A2 or CYP4B1 or CYP2U1 or CYP3A4 or CYP3A7 or CYP2C19 or CYP2S1 or CYP4F11 or CYP4Z1 or CYP4F12 or CYP4X1 or CYP4F8 or CYP2B6 or CYP2F1 or CYP2A13 or CYP2A7 or CYP2A6. PMID 12038704, 10337002.
- estrone + H+ + NADPH + O2 => 2-hydroxyestrone + H2O + NADP+ in the endoplasmic reticulum. MAR02057 (EC 1.14.13.67), encoded by CYP3A4. PMID 9380738, 1449532, 9380738, 1449532, 9380738, 1449532, 9380738, 1449532.
- 2-hydroxyestrone + SAM <=> 2-methoxyestrone + H+ + SAH in the endoplasmic reticulum. MAR02059 (EC 2.1.1.6), encoded by COMT or LRRC51 or TOMT. PMID 11559542, 9380738, 11559542, 9380738, 9380738, 11559542, 11559542, 9380738.
- 2-hydroxyestrone + H+ + H2O2 <=> estrone-2,3-semiquinone + 2 H2O in the endoplasmic reticulum. MAR02063 (EC 1.11.1.7, 1.11.1.8, 1.11.2.2), encoded by MPO or TPO or PRDX6 or EPX or LPO.
- 2-hydroxyestrone-1-S-glutathione <=> estrone-2,3-quinone + GSH in the mitochondria. MAR02069 (EC 2.5.1.18), encoded by MGST1 or GSTO2 or GSTP1 or MGST2 or GSTT2 or GSTZ1 or GSTT2B or GSTM1 or GSTM5 or GSTM3 or MGST3 or GSTO1 or HPGDS or GSTM4 or GSTA4 or GSTA3 or GSTA5 or GSTK1 or GSTM2 or GSTA1 or GSTA2. PMID 9380738, 12119004, 12119004, 12119004, 12119004, 9380738, 9380738, 9380738.
- 2-hydroxyestrone-4-S-glutathione <=> estrone-2,3-quinone + GSH in the mitochondria. MAR02073 (EC 2.5.1.18), encoded by MGST1 or GSTO2 or GSTP1 or MGST2 or GSTT2 or GSTZ1 or GSTT2B or GSTM1 or GSTM5 or GSTM3 or MGST3 or GSTO1 or HPGDS or GSTM4 or GSTA4 or GSTA3 or GSTA5 or GSTK1 or GSTM2 or GSTA1 or GSTA2. PMID 9380738.
- 4-hydroxyestrone-2-S-glutathione <=> estrone-3,4-quinone + GSH in the mitochondria. MAR02084 (EC 2.5.1.18), encoded by MGST1 or GSTO2 or GSTP1 or MGST2 or GSTT2 or GSTZ1 or GSTT2B or GSTM1 or GSTM5 or GSTM3 or MGST3 or GSTO1 or HPGDS or GSTM4 or GSTA4 or GSTA3 or GSTA5 or GSTK1 or GSTM2 or GSTA1 or GSTA2. PMID 9380738, 12119004, 12119004, 12119004, 9380738, 12119004, 9380738, 9380738.
- 17beta-estradiol-3,4-quinone + GSH <=> 4-hydroxy-17beta-estradiol-2-S-glutathione in the mitochondria. MAR02096 (EC 2.5.1.18), encoded by MGST1 or GSTO2 or GSTP1 or MGST2 or GSTT2 or GSTZ1 or GSTT2B or GSTM1 or GSTM5 or GSTM3 or MGST3 or GSTO1 or HPGDS or GSTM4 or GSTA4 or GSTA3 or GSTA5 or GSTK1 or GSTM2 or GSTA1 or GSTA2. PMID 12119004, 9380738, 9380738, 12119004, 9380738, 12119004, 9380738, 12119004.
- 17beta-estradiol-2,3-quinone + GSH <=> 2-hydroxy-17beta-estradiol-4-S-glutathione in the mitochondria. MAR02107 (EC 2.5.1.18), encoded by MGST1 or GSTO2 or GSTP1 or MGST2 or GSTT2 or GSTZ1 or GSTT2B or GSTM1 or GSTM5 or GSTM3 or MGST3 or GSTO1 or HPGDS or GSTM4 or GSTA4 or GSTA3 or GSTA5 or GSTK1 or GSTM2 or GSTA1 or GSTA2. PMID 9705753.
- 17beta-estradiol-2,3-quinone + GSH <=> 2-hydroxy-17beta-estradiol-1-S-glutathione in the mitochondria. MAR02111 (EC 2.5.1.18), encoded by MGST1 or GSTO2 or GSTP1 or MGST2 or GSTT2 or GSTZ1 or GSTT2B or GSTM1 or GSTM5 or GSTM3 or MGST3 or GSTO1 or HPGDS or GSTM4 or GSTA4 or GSTA3 or GSTA5 or GSTK1 or GSTM2 or GSTA1 or GSTA2. PMID 9380738.
- 2-hydroxyestrone-1-S-glutathione <=> estrone-2,3-quinone + GSH in the endoplasmic reticulum. MAR02070 (EC 2.5.1.18), encoded by MGST1 or GSTO2 or GSTP1 or MGST2 or GSTT2 or GSTZ1 or GSTT2B or GSTM1 or GSTM5 or GSTM3 or MGST3 or GSTO1 or HPGDS or GSTM4 or GSTA4 or GSTA3 or GSTA5 or GSTK1 or GSTM2 or GSTA1 or GSTA2. PMID 9380738, 12119004, 12119004, 12119004, 12119004, 9380738, 9380738, 9380738.
- 2-hydroxyestrone-4-S-glutathione <=> estrone-2,3-quinone + GSH in the endoplasmic reticulum. MAR02074 (EC 2.5.1.18), encoded by MGST1 or GSTO2 or GSTP1 or MGST2 or GSTT2 or GSTZ1 or GSTT2B or GSTM1 or GSTM5 or GSTM3 or MGST3 or GSTO1 or HPGDS or GSTM4 or GSTA4 or GSTA3 or GSTA5 or GSTK1 or GSTM2 or GSTA1 or GSTA2. PMID 9380738.
- 4-hydroxyestrone-2-S-glutathione <=> estrone-3,4-quinone + GSH in the endoplasmic reticulum. MAR02085 (EC 2.5.1.18), encoded by MGST1 or GSTO2 or GSTP1 or MGST2 or GSTT2 or GSTZ1 or GSTT2B or GSTM1 or GSTM5 or GSTM3 or MGST3 or GSTO1 or HPGDS or GSTM4 or GSTA4 or GSTA3 or GSTA5 or GSTK1 or GSTM2 or GSTA1 or GSTA2. PMID 9380738, 12119004, 12119004, 12119004, 9380738, 12119004, 9380738, 9380738.
- 17beta-estradiol-3,4-quinone + GSH <=> 4-hydroxy-17beta-estradiol-2-S-glutathione in the endoplasmic reticulum. MAR02097 (EC 2.5.1.18), encoded by MGST1 or GSTO2 or GSTP1 or MGST2 or GSTT2 or GSTZ1 or GSTT2B or GSTM1 or GSTM5 or GSTM3 or MGST3 or GSTO1 or HPGDS or GSTM4 or GSTA4 or GSTA3 or GSTA5 or GSTK1 or GSTM2 or GSTA1 or GSTA2. PMID 12119004, 9380738, 9380738, 12119004, 9380738, 12119004, 9380738, 12119004.
- 17beta-estradiol-2,3-quinone + GSH <=> 2-hydroxy-17beta-estradiol-4-S-glutathione in the endoplasmic reticulum. MAR02108 (EC 2.5.1.18), encoded by MGST1 or GSTO2 or GSTP1 or MGST2 or GSTT2 or GSTZ1 or GSTT2B or GSTM1 or GSTM5 or GSTM3 or MGST3 or GSTO1 or HPGDS or GSTM4 or GSTA4 or GSTA3 or GSTA5 or GSTK1 or GSTM2 or GSTA1 or GSTA2. PMID 9705753.
- 17beta-estradiol-2,3-quinone + GSH <=> 2-hydroxy-17beta-estradiol-1-S-glutathione in the endoplasmic reticulum. MAR02112 (EC 2.5.1.18), encoded by MGST1 or GSTO2 or GSTP1 or MGST2 or GSTT2 or GSTZ1 or GSTT2B or GSTM1 or GSTM5 or GSTM3 or MGST3 or GSTO1 or HPGDS or GSTM4 or GSTA4 or GSTA3 or GSTA5 or GSTK1 or GSTM2 or GSTA1 or GSTA2. PMID 9380738.
- 2-hydroxyestrone-1-S-glutathione <=> estrone-2,3-quinone + GSH in the peroxisome. MAR02071 (EC 2.5.1.18), encoded by MGST1 or GSTO2 or GSTP1 or MGST2 or GSTT2 or GSTZ1 or GSTT2B or GSTM1 or GSTM5 or GSTM3 or MGST3 or GSTO1 or HPGDS or GSTM4 or GSTA4 or GSTA3 or GSTA5 or GSTK1 or GSTM2 or GSTA1 or GSTA2. PMID 9380738, 12119004, 12119004, 12119004, 12119004, 9380738, 9380738, 9380738.
- 2-hydroxyestrone-4-S-glutathione <=> estrone-2,3-quinone + GSH in the peroxisome. MAR02075 (EC 2.5.1.18), encoded by MGST1 or GSTO2 or GSTP1 or MGST2 or GSTT2 or GSTZ1 or GSTT2B or GSTM1 or GSTM5 or GSTM3 or MGST3 or GSTO1 or HPGDS or GSTM4 or GSTA4 or GSTA3 or GSTA5 or GSTK1 or GSTM2 or GSTA1 or GSTA2. PMID 9380738.
- 4-hydroxyestrone-2-S-glutathione <=> estrone-3,4-quinone + GSH in the peroxisome. MAR02086 (EC 2.5.1.18), encoded by MGST1 or GSTO2 or GSTP1 or MGST2 or GSTT2 or GSTZ1 or GSTT2B or GSTM1 or GSTM5 or GSTM3 or MGST3 or GSTO1 or HPGDS or GSTM4 or GSTA4 or GSTA3 or GSTA5 or GSTK1 or GSTM2 or GSTA1 or GSTA2. PMID 9380738, 12119004, 12119004, 12119004, 9380738, 12119004, 9380738, 9380738.
- 17beta-estradiol-3,4-quinone + GSH <=> 4-hydroxy-17beta-estradiol-2-S-glutathione in the peroxisome. MAR02098 (EC 2.5.1.18), encoded by MGST1 or GSTO2 or GSTP1 or MGST2 or GSTT2 or GSTZ1 or GSTT2B or GSTM1 or GSTM5 or GSTM3 or MGST3 or GSTO1 or HPGDS or GSTM4 or GSTA4 or GSTA3 or GSTA5 or GSTK1 or GSTM2 or GSTA1 or GSTA2. PMID 12119004, 9380738, 9380738, 12119004, 9380738, 12119004, 9380738, 12119004.
- 17beta-estradiol-2,3-quinone + GSH <=> 2-hydroxy-17beta-estradiol-4-S-glutathione in the peroxisome. MAR02109 (EC 2.5.1.18), encoded by MGST1 or GSTO2 or GSTP1 or MGST2 or GSTT2 or GSTZ1 or GSTT2B or GSTM1 or GSTM5 or GSTM3 or MGST3 or GSTO1 or HPGDS or GSTM4 or GSTA4 or GSTA3 or GSTA5 or GSTK1 or GSTM2 or GSTA1 or GSTA2. PMID 9705753.
- 17beta-estradiol-2,3-quinone + GSH <=> 2-hydroxy-17beta-estradiol-1-S-glutathione in the peroxisome. MAR02113 (EC 2.5.1.18), encoded by MGST1 or GSTO2 or GSTP1 or MGST2 or GSTT2 or GSTZ1 or GSTT2B or GSTM1 or GSTM5 or GSTM3 or MGST3 or GSTO1 or HPGDS or GSTM4 or GSTA4 or GSTA3 or GSTA5 or GSTK1 or GSTM2 or GSTA1 or GSTA2. PMID 9380738.
- 17beta-estradiol-3,4-semiquinone + 2 H2O <=> 4-hydroxy-17beta-estradiol + H2O2 in the lysosome. MAR02089 (EC 1.11.1.7, 1.11.1.8, 1.11.2.2), encoded by MPO or TPO or PRDX6 or EPX or LPO.
- 17beta-estradiol-3,4-semiquinone + O2 => 17beta-estradiol-3,4-quinone + O2- in the cytosol. MAR02091, no gene assigned. PMID 9380738, 9380738, 9380738.
- 17beta-estradiol-2,3-semiquinone + 2 H2O <=> 2-hydroxyestradiol-17beta + H+ + H2O2 in the lysosome. MAR02100 (EC 1.11.1.7, 1.11.1.8, 1.11.2.2), encoded by MPO or TPO or PRDX6 or EPX or LPO.
- 17beta-estradiol-2,3-semiquinone + O2 => 17beta-estradiol-2,3-quinone + H+ + O2- in the cytosol. MAR02102, no gene assigned. PMID 9380738, 9380738, 9380738.